Lactobacillus reuteri strain MM34-4A (Tjmoutinho/Lactobacillus): Tryptophan metabolism
Organism: Limosilactobacillus reuteri
3 reactions and 2 genes.
The model file names no subsystems; reactions are grouped by the subsystem or pathway that their identifiers have in BiGG, VMH, KEGG or MetaCyc, so a group may be only a fragment of its pathway.

reaction | equation | compartment | EC | gene rule | PMID
rxn03366 | H2O + NADP + 5-(2'-Formylethyl)-4,6-dihydroxypicolinate <=> NADPH + 2 H+ + 5-(2'-Carboxyethyl)-4,6-dihydroxypicolinate | cytosol | 1.2.1.- | 1598_._290_._peg_._259 | -
rxn03365 | H2O + NAD + 5-(2'-Formylethyl)-4,6-dihydroxypicolinate <=> NADH + 2 H+ + 5-(2'-Carboxyethyl)-4,6-dihydroxypicolinate | cytosol | 1.2.1.- | 1598_._290_._peg_._259 | -
Indole-3-acetamide amidohydrolase | H2O + Indole-3-acetamide => NH3 + Indoleacetate | cytosol | 3.5.1.4 | 1598_._290_._peg_._436 | -